Murein Recycling in an organism or community that the file does not name
Subsystem of target_model_Cluster24_nrps (kaist-sbml/gem), a genome-scale metabolic model of an organism or community that the file does not name. It holds 10 reactions and 6 genes.

1. tetrapeptide L,D-carboxypeptidase (4PCP)
   L-alanine-D-glutamate-meso-2,6-diaminoheptanedioate-D-alanine + H2O → L-alanine-D-glutamate-meso-2,6-diaminoheptanedioate + D-Alanine  (cytoplasm)
   Genes: SVEN_RS31340

2. L-alanyl-gamma-D-glutamyl-meso-diaminopimelate hydrolase (LADGMDH)
   L-alanine-D-glutamate-meso-2,6-diaminoheptanedioate + H2O → L-alanine-D-glutamate + meso-2,6-Diaminoheptanedioate  (cytoplasm)
   Genes: SVEN_RS07745 or SVEN_RS23195

3. N-acetylglucosamine kinase (ACGAMK), EC 2.7.1.59
   N-Acetyl-D-glucosamine + ATP → ADP + N-Acetyl-D-glucosamine 6-phosphate + H+  (cytoplasm)
   Genes: SVEN_RS30385 or SVEN_RS20030

4. N-Acetyl-D-glucosamine(anhydrous)N-Acetylmuramyl-tetrapeptide L,D-carboxypeptidase (AGM4PCP)
   H2O + N-Acetyl-D-glucosamine(anhydrous)N-Acetylmuramyl-tetrapeptide → N-Acetyl-D-glucosamine(anhydrous)N-Acetylmuramyl-tripeptide + D-Alanine  (cytoplasm)
   Genes: SVEN_RS31340

5. anhydrous-N-Acetylmuramyl-tetrapeptide L,D-carboxypeptidase (AM4PCP)
   1,6-anhydrous-N-Acetylmuramyl-tetrapeptide + H2O → 1,6-anhydrous-N-Acetylmuramyl-tripeptide + D-Alanine  (cytoplasm)
   Genes: SVEN_RS31340

6. murein D,D-endopeptidase (murein4px4p) (MDDEP1)
   two disacharide linked murein units, tetrapeptide corsslinked tetrapeptide (A2pm->D-ala) (middle of chain) + H2O → two linked disacharide tetrapeptide murein units (uncrosslinked, middle of chain)  (cytoplasm)
   Genes: SVEN_RS16130

7. murein D,D-endopeptidase (murein3px4p) (MDDEP2)
   two disacharide linked murein units, tripeptide crosslinked tetrapeptide (A2pm->D-ala) (middle of chain) + H2O → two linked disacharide tetrapeptide and tripeptide murein units (uncrosslinked, middle of chain)  (cytoplasm)
   Genes: SVEN_RS16130

8. murein D,D-endopeptidase (murein5px4p) (MDDEP3)
   H2O + two disacharide linked murein units, pentapeptide crosslinked tetrapeptide (A2pm->D-ala) (middle of chain) → two linked disacharide pentapeptide and tetrapeptide murein units (uncrosslinked, middle of chain)  (cytoplasm)
   Genes: SVEN_RS16130

9. murein D,D-endopeptidase (murein4px4px4p) (MDDEP4)
   H2O + three disacharide linked murein units (tetrapeptide crosslinked tetrapeptide (A2pm->D-ala) & tetrapeptide corsslinked tetrapeptide (A2pm->D-ala)) (middle of chain) → three disacharide linked murein units (tetrapeptide crosslinked tetrapeptide (A2pm->D-ala), one uncrosslinked tetrapaptide) (middle of chain)  (cytoplasm)
   Genes: SVEN_RS16130

10. UDP-N-acetylmuramoyl-L-alanyl-D-gamma-glutamyl-meso-2,6-diaminopimelate-D-alanine L,D-carboxypeptidase (UM4PCP)
   UDP-N-acetylmuramoyl-L-alanyl-D-gamma-glutamyl-meso-2,6-diaminopimelate-D-alanine + H2O → UDP-N-acetylmuramoyl-L-alanyl-D-gamma-glutamyl-meso-2,6-diaminopimelate + D-Alanine  (cytoplasm)
   Genes: SVEN_RS31340